Latilactobacillus_curvatus_ELA214060__testmultiplegenomes.RAST.fbamodel (TheMEMOLab/SalmonMicrobialGenomeAtlas_SMGA): Galactose metabolism
Organism: Latilactobacillus curvatus
8 reactions and 8 genes.
The model file names no subsystems; reactions are grouped by the subsystem or pathway that their identifiers have in BiGG, VMH, KEGG or MetaCyc, so a group may be only a fragment of its pathway.

1. ATP:D-tagatose-6-phosphate 1-phosphotransferase (rxn02314_c0), EC 2.7.1.11, 2.7.1.144, 2.7.1.56
   ATP + D-Tagatose 6-phosphate <-> ADP + H+ + D-Tagatose 1,6-biphosphate  (cytosol_0)
   Genes: Latilactobacillus_curvatus_ELA214060__testmultiplegenomes.RAST.CDS.539

2. UDPglucose 4-epimerase (rxn00214_c0), EC 5.1.3.2
   UDP-glucose <-> UDP-galactose  (cytosol_0)
   Genes: Latilactobacillus_curvatus_ELA214060__testmultiplegenomes.RAST.CDS.12

3. UDP-D-galactopyranose furanomutase (rxn00358_c0), EC 5.4.99.9
   UDP-galactose <-> UDP-D-galacto-1,4-furanose  (cytosol_0)
   Genes: Latilactobacillus_curvatus_ELA214060__testmultiplegenomes.RAST.CDS.1746

4. UDPglucose:alpha-D-galactose-1-phosphate uridylyltransferase (rxn00701_c0), EC 2.7.7.12
   UDP-glucose + D-Galactose 1-phosphate <-> UDP-galactose + Glucose-1-phosphate  (cytosol_0)
   Genes: Latilactobacillus_curvatus_ELA214060__testmultiplegenomes.RAST.CDS.1795

5. Protein-N(pai)-phosphohistidine:sugar N(pai)-phosphotransferase (rxn06934_c0), EC 2.7.1.69
   Dulcose + Protein N-pros-phosphohistidine <-> Galactitol 1-phosphate + Protein histidine  (cytosol_0)
   Genes: (Latilactobacillus_curvatus_ELA214060__testmultiplegenomes.RAST.CDS.1382 or Latilactobacillus_curvatus_ELA214060__testmultiplegenomes.RAST.CDS.1383) or (Latilactobacillus_curvatus_ELA214060__testmultiplegenomes.RAST.CDS.1382 or Latilactobacillus_curvatus_ELA214060__testmultiplegenomes.RAST.CDS.1383)

6. N-Acetyl-D-galactosamine 6-phosphate amidohydrolase (rxn03504_c0), EC 3.5.1.25
   H2O + N-Acetyl-D-galactosamine 6-phosphate <-> Acetate + D-Galactosamine 6-phosphate  (cytosol_0)
   Genes: Latilactobacillus_curvatus_ELA214060__testmultiplegenomes.RAST.CDS.1731

7. ATP:D-galactose 1-phosphotransferase (rxn00808_c0), EC 2.7.1.6
   ATP + Galactose -> ADP + H+ + D-Galactose 1-phosphate  (cytosol_0)
   Genes: Latilactobacillus_curvatus_ELA214060__testmultiplegenomes.RAST.CDS.1775

8. UTP alpha D galactose 1 phosphate uridylyltransferase (rxn00355_c0), EC 2.7.7.10
   UTP + D-Galactose 1-phosphate -> PPi + UDP-galactose  (cytosol_0)
   Genes: Latilactobacillus_curvatus_ELA214060__testmultiplegenomes.RAST.CDS.1795